Path2Models BMID000000142087: Pyruvate metabolism
Organism: Bacillus thuringiensis serovar kurstaki str. HD73
37 reactions and 62 genes.
The model assigns no subsystems; reactions are grouped by the KEGG pathway of their KEGG reaction, so a group may be only a fragment of its pathway. Arrows are two-way because the pipeline did not curate directions.

reaction | equation | compartment | EC | gene rule | PMID
MNXR341_i: Acetyl-CoA:acetyl-CoA C-acetyltransferase | CoA + acetoacetyl-CoA(4-) <=> 2 acetyl-CoA(4-) | intracellular | 2.3.1.16, 2.3.1.9 | HD73_3901 or HD73_4309 or HD73_5751 | -
MNXR15075_i: acetyl-CoA:enzyme N6-(dihydrolipoyl)lysine S-acetyltransferase | dihydrolipoylprotein + acetyl-CoA(4-) <=> CoA + [Dihydrolipoyllysine-residue acetyltransferase] S-acetyldihydrolipoyllysine | intracellular | 2.3.1.12 | HD73_3216 or HD73_4254 or HD73_3213 or HD73_3215 or HD73_3217 or HD73_4253 or HD73_4255 or HD73_4256 or HD73_4465 | -
MNXR59470_i: R03270 | H(+) + [Dihydrolipoyllysine-residue acetyltransferase] S-acetyldihydrolipoyllysine + Thiamine diphosphate <=> 2-Hydroxyethyl-ThPP + Enzyme N6-(lipoyl)lysine | intracellular | 1.2.4.1 | HD73_3213 or HD73_3215 or HD73_4255 or HD73_4256 or HD73_3216 or HD73_3217 or HD73_4253 or HD73_4254 or HD73_4465 | -
MNXR59103_i: pyruvate:thiamin diphosphate acetaldehydetransferase (decarboxylating) | H(+) + H(+) + pyruvate + Thiamine diphosphate <=> CO(2) + 2-Hydroxyethyl-ThPP | intracellular | 1.2.4.1, 2.2.1.6, 4.1.1.1 | HD73_3213 or HD73_3215 or HD73_4255 or HD73_4256 or HD73_1000 or HD73_1627 or HD73_1628 or HD73_2026 or HD73_2027 or HD73_3216 or HD73_3217 or HD73_4253 or HD73_4254 or HD73_4465 | -
MNXR4383_i: ATP:oxaloacetate carboxy-lyase (transphosphorylating;phosphoenolpyruvate-forming) | CO(2) + ADP + phosphoenolpyruvate <=> ATP + oxaloacetate | intracellular | 4.1.1.49 | HD73_5074 | -
MNXR3464_i: (S)-malate:NAD+ oxidoreductase | H(+) + NADH(2-) + oxaloacetate <=> NAD(+) + (S)-malate | intracellular | 1.1.1.299, 1.1.1.37, 1.1.1.38 | HD73_4887 | -
MNXR2338_i: (S)-malate hydro-lyase (fumarate-forming) | H2O + fumarate(2-) <=> (S)-malate | intracellular | 4.2.1.2 | HD73_0553 or HD73_1954 | -
MNXR3470_i: (S)-malate:NAD+ oxidoreductase (decarboxylating) | NAD(+) + (S)-malate <=> NADH(2-) + CO(2) + pyruvate | intracellular | 1.1.1.38, 1.1.1.39, 1.1.1.40, 4.1.1.3 | HD73_0651 or HD73_1985 or HD73_4898 | -
MNXR4372_i: Pyruvate:oxygen 2-oxidoreductase (phosphorylating) | H(+) + pyruvate + dioxygen + phosphate <=> CO(2) + hydrogen peroxide + acetyl phosphate(2-) | intracellular | 1.2.3.3 | HD73_2612 | -
MNXR4502_i: acetyl-CoA:phosphate acetyltransferase | CoA + acetyl phosphate(2-) <=> acetyl-CoA(4-) + phosphate | intracellular | 2.3.1.8 | HD73_5800 | -
MNXR3135_i: acetyl-CoA:3-methyl-2-oxobutanoate C-acetyltransferase (thioester-hydrolysing, carboxymethyl-forming) | H2O + acetyl-CoA(4-) + 3-methyl-2-oxobutanoate <=> H(+) + CoA + (2S)-2-isopropylmalate(2-) | intracellular | 2.3.3.13, 4.1.3.12 | HD73_1630 | -
MNXR353_i: acetaldehyde:NAD+ oxidoreductase (CoA-acetylating) | H(+) + NADH(2-) + acetyl-CoA(4-) <=> CoA + acetaldehyde + NAD(+) | intracellular | 1.2.1.10 | HD73_4679 | -
MNXR3215_i: (S)-Lactate:NAD+ oxidoreductase | H(+) + NADH(2-) + pyruvate <=> (S)-lactate + NAD(+) | intracellular | 1.1.1.27 | HD73_2088 or HD73_5189 or HD73_5366 | -
MNXR3190_i: (S)-Lactate:ferricytochrome-c 2-oxidoreductase | 2 H(+) + pyruvate + 2 ferrocytochrome c <=> (S)-lactate + 2 ferricytochrome c | intracellular | 1.1.2.3 | HD73_2088 or HD73_5189 or HD73_5366 | -
MNXR6946_i: (S)-Lactate:oxaloacetate oxidoreductase | pyruvate + (S)-malate <=> (S)-lactate + oxaloacetate | intracellular | 1.1.99.7 | HD73_2088 or HD73_5189 or HD73_5366 | -
MNXR4112_i: Pyruvate:carbon-dioxide ligase (ADP-forming) | pyruvate + ATP + bicarbonate <=> H(+) + oxaloacetate + ADP + phosphate | intracellular | 6.4.1.1 | HD73_4231 | -
MNXR59231_i: (S)-Malate:(acceptor) oxidoreductase | H(+) + FAD + (S)-malate <=> H(+) + FADH2 + oxaloacetate | intracellular | 1.1.5.4, 1.1.99.16 | HD73_3014 | -
MNXR4381_i: phosphate:oxaloacetate carboxy-lyase (adding phosphate;phosphoenolpyruvate-forming) | H(+) + oxaloacetate + phosphate <=> CO(2) + H2O + phosphoenolpyruvate | intracellular | 4.1.1.31 | HD73_5074 | -
MNXR56605_i: pyruvate:ferredoxin 2-oxidoreductase (CoA-acetylating) | H(+) + CO(2) + reduced ferredoxin + acetyl-CoA(4-) <=> CoA + oxidized ferredoxin + pyruvate | intracellular | 1.2.7.-, 1.2.7.1 | HD73_0578 or HD73_3213 or HD73_3215 or HD73_3216 or HD73_3217 or HD73_4253 or HD73_4254 or HD73_4255 or HD73_4256 or HD73_4465 | -
MNXR4545_i: ATP:pyruvate 2-O-phosphotransferase | pyruvate + ATP <=> H(+) + ADP + phosphoenolpyruvate | intracellular | 2.7.1.40 | HD73_3586 or HD73_4893 or HD73_1744 or HD73_2868 | -
MNXR4414_i: ATP:pyruvate,water phosphotransferase | H2O + pyruvate + ATP <=> 2 H(+) + AMP + phosphoenolpyruvate + phosphate | intracellular | 2.7.9.2 | HD73_2868 or HD73_3586 or HD73_4893 | -
MNXR15015_i: NTP:pyruvate O2-phosphotransferase | pyruvate + ribonucleoside triphosphate <=> ribonucleoside diphosphate + phosphoenolpyruvate | intracellular | 2.7.1.40 | HD73_3586 or HD73_4893 or HD73_2868 | -
MNXR55831_i: GTP:oxaloacetate carboxy-lyase (adding GTP;phosphoenolpyruvate-forming) | H(+) + oxaloacetate + GTP <=> CO(2) + GDP(2-) + phosphoenolpyruvate | intracellular | 4.1.1.32 | HD73_5074 | -
MNXR57656_i: ITP:oxaloacetate carboxy-lyase (adding ITP; phosphoenolpyruvate-forming) | H(+) + CO(2) + phosphoenolpyruvate + IDP <=> ITP(3-) + oxaloacetate | intracellular | 4.1.1.32, 4.1.1.49 | HD73_5074 | -
MNXR3932_i: oxaloacetate carboxy-lyase (pyruvate-forming) | H(+) + oxaloacetate <=> CO(2) + pyruvate | intracellular | 1.1.1.38, 1.1.1.40, 4.1.1.-, 4.1.1.3 | HD73_4231 | -
MNXR4175_i: Acetyl-CoA:formate C-acetyltransferase | CoA + pyruvate <=> acetyl-CoA(4-) + formate | intracellular | 1.97.1.4, 2.3.1.54 | HD73_0578 or HD73_3213 or HD73_3215 or HD73_3216 or HD73_3217 or HD73_4253 or HD73_4254 or HD73_4255 or HD73_4256 or HD73_4465 | -
MNXR3388_i: acetyl-CoA:glyoxylate C-acetyltransferase (thioester-hydrolysing, carboxymethyl-forming) | H2O + acetyl-CoA(4-) + glyoxylate <=> H(+) + CoA + (S)-malate | intracellular | 2.3.3.9, 4.1.3.2 | HD73_1289 | -
MNXR3468_i: (S)-malate:NADP+ oxidoreductase | H(+) + oxaloacetate + NADPH <=> NADP(+) + (S)-malate | intracellular | 1.1.1.299, 1.1.1.82 | HD73_4887 | -
MNXR56276_i: acetyl adenylate:CoA acetyltransferase | H(+) + AMP + acetyl-CoA(4-) <=> CoA + acetyl AMP | intracellular | 6.2.1.1 | HD73_3470 or HD73_4943 or HD73_4965 | -
MNXR56306_i: ATP:acetate adenylyltransferase | H(+) + acetate + ATP <=> diphosphate(3-) + acetyl AMP | intracellular | 6.2.1.1 | HD73_3470 or HD73_4943 or HD73_4965 | -
MNXR8294_i: diphosphate:acetate phosphotransferase | acetyl phosphate(2-) + phosphate <=> diphosphate(3-) + acetate | intracellular | 2.7.2.12 | HD73_4935 | -
MNXR390_i: ATP:acetate phosphotransferase | acetyl phosphate(2-) + ADP <=> acetate + ATP | intracellular | 2.7.2.1, 2.7.2.15 | HD73_4935 | -
MNXR9724_i: Acetate:CoA ligase (ADP-forming) | CoA + acetate + ATP <=> acetyl-CoA(4-) + ADP + phosphate | intracellular | 6.2.1.13 | HD73_3470 or HD73_4943 or HD73_4965 | -
MNXR358_i: Acetyl-CoA:carbon-dioxide ligase (ADP-forming) | H(+) + malonyl-CoA(5-) + ADP + phosphate <=> acetyl-CoA(4-) + ATP + bicarbonate | intracellular | 6.4.1.2 | HD73_3474 or HD73_3475 or HD73_4486 or HD73_4487 or HD73_4895 or HD73_4896 | -
MNXR60456_i: enzyme N6-(dihydrolipoyl)lysine:NAD+ oxidoreductase | H(+) + NADH(2-) + Enzyme N6-(lipoyl)lysine <=> dihydrolipoylprotein + NAD(+) | intracellular | 1.8.1.4 | HD73_3217 or HD73_4253 or HD73_4465 or HD73_1488 or HD73_1489 or HD73_4059 or HD73_4060 or HD73_4462 or HD73_4463 or HD73_4464 or HD73_3213 or HD73_3215 or HD73_3216 or HD73_4254 or HD73_4255 or HD73_4256 | -
MNXR3231_i: (R)-S-Lactoylglutathione methylglyoxal-lyase (isomerizing) | methylglyoxal + glutathione <=> (R)-S-lactoylglutathionate(1-) | intracellular | 4.4.1.5 | HD73_2357 or HD73_2798 or HD73_2976 | -
MNXR35686_i: Succinate:ubiquinone oxidoreductase | succinate(2-) + Ubiquinone <=> Ubiquinol + fumarate(2-) | intracellular | 1.3.5.1 | HD73_4809 or HD73_4810 or HD73_4811 | -